MetaCyc:thiamine diphosphate biosynthesis IV (eukaryotes) in Arabidopsis thaliana
Subsystem of Model Exported from COBRA Toolbox (emilpaulitz/PCM), a genome-scale metabolic model of Arabidopsis thaliana. It holds 4 reactions and 2 genes.

1. 2-methyl-4-amino-5-hydroxymethylpyrimidine-diphosphate:2-(2-carboxy-4-methylthiazol-5-yl)ethyl phosphate 2-methyl-4-aminopyrimidine-5-methenyltransferase (R10712), EC 2.5.1.3
   4-Amino-5-hydroxymethyl-2-methylpyrimidine diphosphate + 2-(2-Carboxy-4-methylthiazol-5-yl)ethyl phosphate ⇌ CO2, carbon dioxide + Diphosphate, Pyrophosphate + H+, proton + Thiamin monophosphate  (chloroplast)
   Genes: TH1 [At1g22940]

2. 2-methyl-4-amino-5-hydroxymethylpyrimidine-diphosphate:4-methyl-5-(2-phosphoethyl)-thiazole 2-methyl-4-aminopyridine-5-methenyltransferase (R03223), EC 2.5.1.3
   H+, proton + 4-Amino-5-hydroxymethyl-2-methylpyrimidine diphosphate + 4-Methyl-5-(2-phosphooxyethyl)thiazole → Diphosphate, Pyrophosphate + Thiamin monophosphate  (chloroplast)
   Genes: TH1 [At1g22940]
   Note: Imported from aragem model, gpr from Uniprot

3. thiamin monophosphate phosphohydrolase (R02135), EC 3.1.3.1, 3.1.3.100, 3.1.3.2
   H2O, water + Thiamin monophosphate → Orthophosphate + Thiamine  (chloroplast)
   Note: Imported from aragem model, gpr from Uniprot

4. ATP:thiamine diphosphotransferase (R00619), EC 2.7.6.2
   Adenosine 5-triphosphate + Thiamine → Adenosine 5-monophosphate + ThPP, Thiamine pyrophosphate + H+, proton  (chloroplast)
   Genes: GRMZM2G031461_T01.CDS
   Note: Evidence and GPR from Uniprot or BRENDA